Metabolic pathways - Desulfotomaculum nigrificans (part 4 of 5)
KEGG pathway dca01100
Organism: Desulfotomaculum nigrificans (Prokaryotes > Bacteria > Clostridia > Desulfotomaculum)
The steps and any description are KEGG's general ones. This genome's genes are matched to them by orthology.
Only part of this genome's gene assignments is listed here.

[Further reactions]
* Uridine <=> alpha-D-Ribose 1-phosphate. Uridine + Orthophosphate <=> Uracil + alpha-D-Ribose 1-phosphate (R01876, EC 2.4.2.2). Catalysed by pyrimidine-nucleoside phosphorylase: Desca_2069.
* D-Ribulose 1-phosphate <=> Glycerone phosphate. D-Ribulose 1-phosphate <=> Glycerone phosphate + Glycolaldehyde (R12696, EC 4.1.2.17). Catalysed by L-fuculose-phosphate aldolase: Desca_1095.
* Demethylmenaquinol <=> Menaquinol. Demethylmenaquinol + S-Adenosyl-L-methionine <=> Menaquinol + S-Adenosyl-L-homocysteine (R09736, EC 2.1.1.163). Catalysed by demethylmenaquinone methyltransferase / 2-methoxy-6-polyprenyl-1,4-benzoquinol methylase: Desca_1589.
* 4-Hydroxybenzoate + all-trans-Polyprenyl diphosphate <=> 4-Hydroxy-3-polyprenylbenzoate. all-trans-Polyprenyl diphosphate + 4-Hydroxybenzoate <=> 4-Hydroxy-3-polyprenylbenzoate + Diphosphate (R05000, EC 2.5.1.39). Catalysed by 4-hydroxybenzoate polyprenyltransferase: Desca_1587.
* 4-Hydroxy-3-polyprenylbenzoate <=> 2-Polyprenylphenol. 2-Polyprenylphenol + CO2 <=> 4-Hydroxy-3-polyprenylbenzoate (R04985, EC 4.1.1.98). Catalysed by 4-hydroxy-3-polyprenylbenzoate decarboxylase: Desca_1588; flavin prenyltransferase: Desca_1933.
* 2-Methoxy-6-all-trans-polyprenyl-1,4-benzoquinol <=> 5-Methoxy-2-methyl-3-(all-trans-polyprenyl)benzene-1,4-diol. S-Adenosyl-L-methionine + 2-Methoxy-6-all-trans-polyprenyl-1,4-benzoquinol <=> S-Adenosyl-L-homocysteine + 5-Methoxy-2-methyl-3-(all-trans-polyprenyl)benzene-1,4-diol (R09737, EC 2.1.1.201). Catalysed by demethylmenaquinone methyltransferase / 2-methoxy-6-polyprenyl-1,4-benzoquinol methylase: Desca_1589.
* N-Succinyl-2-L-amino-6-oxoheptanedioate <=> N-Succinyl-LL-2,6-diaminoheptanedioate. N-Succinyl-LL-2,6-diaminoheptanedioate + 2-Oxoglutarate <=> N-Succinyl-2-L-amino-6-oxoheptanedioate + L-Glutamate (R04475, EC 2.6.1.17). Catalysed by acetylornithine/N-succinyldiaminopimelate aminotransferase: Desca_0258.
* L-Homocysteine <=> L-Methionine. 5-Methyltetrahydrofolate + L-Homocysteine <=> Tetrahydrofolate + L-Methionine (R00946, EC 2.1.1.13). Catalysed by 5-methyltetrahydrofolate--homocysteine methyltransferase: Desca_1600.
* Phenylacetic acid <=> Phenylacetyl-CoA. ATP + Phenylacetic acid + CoA <=> AMP + Diphosphate + Phenylacetyl-CoA (R02539, EC 6.2.1.30). Catalysed by phenylacetate-CoA ligase: Desca_0467, Desca_1964, Desca_2669.
* L-Leucine <=> 4-Methyl-2-oxopentanoate. L-Leucine + 2-Oxoglutarate <=> 4-Methyl-2-oxopentanoate + L-Glutamate (R01090, EC 2.6.1.42). Catalysed by branched-chain amino acid aminotransferase: Desca_1525.
* Oxaloacetate <=> L-Aspartate. L-Aspartate + 2-Oxoglutarate <=> Oxaloacetate + L-Glutamate (R00355, EC 2.6.1.1). Catalysed by aspartate aminotransferase: Desca_1276; aspartate aminotransferase: Desca_2020.
* Coenzyme M 7-mercaptoheptanoylthreonine-phosphate heterodisulfide <=> Coenzyme B + Coenzyme M. Coenzyme B + Coenzyme M + 2 Oxidized ferredoxin <=> Coenzyme M 7-mercaptoheptanoylthreonine-phosphate heterodisulfide + 2 Reduced ferredoxin + 2 H+ (R11931, EC 1.8.7.3). Catalysed by heterodisulfide reductase subunit A2: Desca_0130, Desca_0136, Desca_0816, Desca_0817; heterodisulfide reductase subunit B2: Desca_0815, Desca_2380; heterodisulfide reductase subunit C2: Desca_0814, Desca_2381.
* Coenzyme M 7-mercaptoheptanoylthreonine-phosphate heterodisulfide <=> Coenzyme B + Coenzyme M. Coenzyme B + Coenzyme M + 2 Coenzyme F420 + 2 Reduced ferredoxin + 2 H+ <=> Coenzyme M 7-mercaptoheptanoylthreonine-phosphate heterodisulfide + 2 Reduced coenzyme F420 + 2 Oxidized ferredoxin (R11928, EC 1.8.98.4). Catalysed by heterodisulfide reductase subunit A2: Desca_0130, Desca_0136, Desca_0816, Desca_0817; heterodisulfide reductase subunit B2: Desca_0815, Desca_2380; heterodisulfide reductase subunit C2: Desca_0814, Desca_2381.
* Coenzyme M 7-mercaptoheptanoylthreonine-phosphate heterodisulfide <=> Coenzyme B + Coenzyme M. Coenzyme B + Coenzyme M + 2 Reduced ferredoxin + 2 H+ <=> Coenzyme M 7-mercaptoheptanoylthreonine-phosphate heterodisulfide + 2 Oxidized ferredoxin + 2 Hydrogen (R11943, EC 1.8.98.5). Catalysed by heterodisulfide reductase subunit A2: Desca_0130, Desca_0136, Desca_0816, Desca_0817; heterodisulfide reductase subunit B2: Desca_0815, Desca_2380; heterodisulfide reductase subunit C2: Desca_0814, Desca_2381; F420-non-reducing hydrogenase iron-sulfur subunit: Desca_0131, Desca_0137, Desca_0818.
* Coenzyme M 7-mercaptoheptanoylthreonine-phosphate heterodisulfide <=> Coenzyme B + Coenzyme M. Coenzyme B + Coenzyme M + 2 Reduced ferredoxin + 2 CO2 + 2 H+ <=> Coenzyme M 7-mercaptoheptanoylthreonine-phosphate heterodisulfide + 2 Oxidized ferredoxin + 2 Formate (R11944, EC 1.8.98.6). Catalysed by formate dehydrogenase (coenzyme F420) beta subunit: Desca_0132, Desca_0138, Desca_0819; heterodisulfide reductase subunit A2: Desca_0130, Desca_0136, Desca_0816, Desca_0817; heterodisulfide reductase subunit B2: Desca_0815, Desca_2380; heterodisulfide reductase subunit C2: Desca_0814, Desca_2381; F420-non-reducing hydrogenase iron-sulfur subunit: Desca_0131, Desca_0137, Desca_0818.
* Indoleglycerol phosphate <=> Indole. Indoleglycerol phosphate <=> Indole + D-Glyceraldehyde 3-phosphate (R02340, EC 4.2.1.20). Catalysed by tryptophan synthase alpha chain: Desca_1685; tryptophan synthase beta chain: Desca_1686.
* Nitrogen <=> Ammonia. 16 ATP + Nitrogen + 8 Reduced ferredoxin + 8 H+ + 16 H2O <=> 16 Orthophosphate + 16 ADP + 8 Oxidized ferredoxin + 2 Ammonia + Hydrogen (R05185, EC 1.18.6.1). Catalysed by nitrogenase molybdenum-iron protein alpha chain: Desca_1137; nitrogenase molybdenum-iron protein beta chain: Desca_1138.
* Acetate <=> Acetyl-CoA. ATP + Acetate + CoA <=> AMP + Diphosphate + Acetyl-CoA (R00235, EC 6.2.1.1). Catalysed by acetyl-CoA synthetase: Desca_0484.
* Cadaverine <=> 5-Aminopentanal. Cadaverine + 2-Oxoglutarate <=> 5-Aminopentanal + L-Glutamate (R12214, EC 2.6.1.82). Catalysed by putrescine aminotransferase: Desca_1098.
* Thiamin monophosphate <=> Thiamine. Thiamin monophosphate + H2O <=> Thiamine + Orthophosphate (R02135, EC 3.1.3.1, 3.1.3.100). Catalysed by alkaline phosphatase: Desca_0311; ribosome biogenesis GTPase / thiamine phosphate phosphatase: Desca_1295.
* L-Threonine <=> 2-Oxobutanoate. L-Threonine <=> 2-Oxobutanoate + Ammonia (R00996, EC 4.3.1.19). Catalysed by threonine dehydratase: Desca_0084.
* 7,8-Dihydroneopterin 3'-triphosphate <=> 6-Pyruvoyltetrahydropterin. 7,8-Dihydroneopterin 3'-triphosphate <=> 6-Pyruvoyltetrahydropterin + Triphosphate (R04286, EC 4.2.3.12). Catalysed by 6-pyruvoyltetrahydropterin/6-carboxytetrahydropterin synthase: Desca_1345.
* Ammonia <=> L-Glutamine. ATP + L-Glutamate + Ammonia <=> ADP + Orthophosphate + L-Glutamine (R00253, EC 6.3.1.2). Catalysed by glutamine synthetase: Desca_0515, Desca_0518, Desca_0519, Desca_1372.
* D-Glyceraldehyde <=> D-Glycerate. D-Glyceraldehyde + H2O + Oxidized ferredoxin <=> D-Glycerate + H+ + Reduced ferredoxin (R08571, EC 1.2.7.5). Catalysed by aldehyde:ferredoxin oxidoreductase: Desca_0853, Desca_1319, Desca_1670, Desca_1941, Desca_2486.
* L-Serine <=> Pyruvate. L-Serine <=> Pyruvate + Ammonia (R00220, EC 4.3.1.17, 4.3.1.19). Catalysed by L-serine dehydratase: Desca_1956, Desca_1957; threonine dehydratase: Desca_0084.
* 8-Amino-7-(carboxyamino)nonanoate <=> Dethiobiotin. 8-Amino-7-(carboxyamino)nonanoate + ATP <=> Dethiobiotin + ADP + Orthophosphate (R12934, EC 6.3.3.3). Catalysed by dethiobiotin synthetase: Desca_0054.
* L-Glutamate + L-Cysteine <=> gamma-L-Glutamyl-L-cysteine. ATP + L-Glutamate + L-Cysteine <=> ADP + Orthophosphate + gamma-L-Glutamyl-L-cysteine (R00894, EC 6.3.2.2). Catalysed by glutamate---cysteine ligase: Desca_0777.
* Decaprenol phosphate + UDP-N-acetyl-D-glucosamine <=> GlcNAc-pyrophosphoryldecaprenol. UDP-N-acetyl-D-glucosamine + Decaprenol phosphate <=> UMP + GlcNAc-pyrophosphoryldecaprenol (R12075, EC 2.7.8.35). Catalysed by UDP-GlcNAc:undecaprenyl-phosphate/decaprenyl-phosphate GlcNAc-1-phosphate transferase: Desca_2087, Desca_2576.
* GDP-4-dehydro-6-deoxy-D-mannose <=> GDP-4-amino-4,6-dideoxy-alpha-D-mannose. GDP-4-amino-4,6-dideoxy-alpha-D-mannose + 2-Oxoglutarate <=> GDP-4-dehydro-6-deoxy-D-mannose + L-Glutamate (R10460, EC 2.6.1.102). Catalysed by perosamine synthetase: Desca_1802.
* Sulfite <=> Hydrogen sulfide. Hydrogen sulfide + 3 NADP+ + 3 H2O <=> Sulfite + 3 NADPH + 3 H+ (R00858, EC 1.8.1.2). Catalysed by anaerobic sulfite reductase subunit C: Desca_0407, Desca_1013; anaerobic sulfite reductase subunit A: Desca_0405.
* UDP-alpha-D-galactose <=> UDP-glucose. UDP-glucose <=> UDP-alpha-D-galactose (R00291, EC 5.1.3.2). Catalysed by UDP-glucose 4-epimerase: Desca_0762, Desca_1426, Desca_2574.
* 1-Acyl-sn-glycerol 3-phosphate <=> Phosphatidate. Phosphatidate + CoA <=> 1-Acyl-sn-glycerol 3-phosphate + Acyl-CoA (R02241, EC 2.3.1.51). Catalysed by 1-acyl-sn-glycerol-3-phosphate acyltransferase: Desca_2015.
* (S)-1-Pyrroline-5-carboxylate <=> L-Proline. L-Proline + NAD+ <=> (S)-1-Pyrroline-5-carboxylate + NADH + H+ (R01248, EC 1.5.1.2). Catalysed by pyrroline-5-carboxylate reductase: Desca_1993.
* alpha-D-Glucose 6-phosphate <=> D-Glucose 1-phosphate. D-Glucose 1-phosphate <=> alpha-D-Glucose 6-phosphate (R00959, EC 5.4.2.2). Catalysed by phosphomannomutase / phosphoglucomutase: Desca_2159.
* L-Arogenate <=> L-Phenylalanine. L-Arogenate <=> L-Phenylalanine + H2O + CO2 (R00691, EC 4.2.1.51). Catalysed by prephenate dehydratase: Desca_0956.
* Nitrite <=> Ammonia. Ammonia + 2 H2O + 6 Ferricytochrome c <=> Nitrite + 6 Ferrocytochrome c + 6 H+ (R05712, EC 1.7.2.2). Catalysed by nitrite reductase (cytochrome c-552): Nitrite (Desca_2313).
* UDP-N-acetyl-alpha-D-glucosamine <=> UDP-N-acetyl-D-mannosamine (R00420, EC 5.1.3.14). Catalysed by UDP-N-acetylglucosamine 2-epimerase (non-hydrolysing): Desca_2638.
* Hexadecanoic acid <=> Palmitoyl-CoA. ATP + Hexadecanoic acid + CoA <=> AMP + Palmitoyl-CoA + Diphosphate (R01280, EC 6.2.1.3). Catalysed by long-chain-fatty-acid---CoA ligase: Desca_0390.
* Ubiquinone + NADH + H+ => Ubiquinol + NAD+. Ubiquinone + NADH + H+ + 4 H+ <=> Ubiquinol + NAD+ + 4 H+ (R11945, EC 7.1.1.2). Catalysed by NADH-quinone oxidoreductase subunit A: Desca_1110; NADH-quinone oxidoreductase subunit B: Desca_1111; NADH-quinone oxidoreductase subunit C: Desca_1112; NADH-quinone oxidoreductase subunit D: Desca_1113; NADH-quinone oxidoreductase subunit E: Desca_1226, Desca_1232, Desca_2055; NADH-quinone oxidoreductase subunit F: Desca_1231, Desca_2054; NADH-quinone oxidoreductase subunit G: Desca_0940, Desca_1230; NADH-quinone oxidoreductase subunit H: Desca_1114; NADH-quinone oxidoreductase subunit I: Desca_1115; NADH-quinone oxidoreductase subunit K: Desca_1117; NADH-quinone oxidoreductase subunit L: Desca_1118; NADH-quinone oxidoreductase subunit M: Desca_1119; NADH-quinone oxidoreductase subunit N: Desca_1120.
* D-Ribose 5-phosphate <=> 5-Phospho-alpha-D-ribose 1-diphosphate. ATP + D-Ribose 5-phosphate <=> AMP + 5-Phospho-alpha-D-ribose 1-diphosphate (R01049, EC 2.7.6.1). Catalysed by ribose-phosphate pyrophosphokinase: Desca_0087.
* D-Ribose 5-phosphate + D-Glyceraldehyde 3-phosphate + L-Glutamine <=> Pyridoxal phosphate. D-Ribose 5-phosphate + D-Glyceraldehyde 3-phosphate + L-Glutamine <=> Pyridoxal phosphate + L-Glutamate + 3 H2O + Orthophosphate (R10089, EC 4.3.3.6). Catalysed by pyridoxal 5'-phosphate synthase pdxS subunit: Desca_0010, Desca_2488; pyridoxal 5'-phosphate synthase pdxT subunit: Desca_0011.
* 2-Oxoadipate <=> Glutaryl-CoA. 2-Oxoadipate + CoA + NAD+ <=> Glutaryl-CoA + CO2 + NADH + H+ (R01933, EC 1.2.1.-). Catalysed by dihydrolipoyl dehydrogenase: Desca_0146, Desca_0393.
* Malonyl-[acyl-carrier protein] + Hexadecanoyl-[acp] <=> 3-Oxostearoyl-[acp]. Hexadecanoyl-[acp] + Malonyl-[acyl-carrier protein] <=> 3-Oxostearoyl-[acp] + Acyl-carrier protein + CO2 (R07762, EC 2.3.1.179). Catalysed by 3-oxoacyl-[acyl-carrier-protein] synthase II: Desca_1088.
* 3-Oxostearoyl-[acp] <=> (3R)-3-Hydroxyoctadecanoyl-[acyl-carrier protein]. 3-Oxostearoyl-[acp] + NADPH + H+ <=> (3R)-3-Hydroxyoctadecanoyl-[acyl-carrier protein] + NADP+ (R07763, EC 1.1.1.100). Catalysed by 3-oxoacyl-[acyl-carrier protein] reductase: Desca_1086.
* (3R)-3-Hydroxyoctadecanoyl-[acyl-carrier protein] <=> (2E)-Octadecenoyl-[acp]. (3R)-3-Hydroxyoctadecanoyl-[acyl-carrier protein] <=> (2E)-Octadecenoyl-[acp] + H2O (R07764, EC 2.3.1.-, 4.2.1.-). Catalysed by 3-hydroxyacyl-[acyl-carrier-protein] dehydratase: Desca_2577.
* (2E)-Octadecenoyl-[acp] <=> Octadecanoyl-[acyl-carrier protein]. (2E)-Octadecenoyl-[acp] + NADH + H+ <=> Octadecanoyl-[acyl-carrier protein] + NAD+ (R07765, EC 1.3.1.9). Catalysed by enoyl-[acyl-carrier protein] reductase II: Desca_1084.
* CoA <=> Acyl-carrier protein. CoA + Apo-[acyl-carrier protein] <=> Adenosine 3',5'-bisphosphate + Acyl-carrier protein (R01625, EC 2.7.8.7). Catalysed by holo-[acyl-carrier protein] synthase: Desca_0487.
* Propanoyl-CoA <=> Propanoyl phosphate. Propanoyl-CoA + Orthophosphate <=> Propanoyl phosphate + CoA (R00921, EC 2.3.1.8). Catalysed by putative phosphotransacetylase: Desca_1058.
* Fumarate <=> L-Aspartate. L-Aspartate <=> Fumarate + Ammonia (R00490, EC 4.3.1.1). Catalysed by aspartate ammonia-lyase: Desca_0416, Desca_0525.
* L-Glutamate <=> L-Glutamine. L-Glutamine + H2O <=> L-Glutamate + Ammonia (R00256, EC 3.5.1.2, 6.3.5.5). Catalysed by carbamoyl-phosphate synthase large subunit: Desca_0259, Desca_1264; carbamoyl-phosphate synthase small subunit: Desca_1263; phosphoribosylformylglycinamidine synthase subunit PurQ / glutaminase: Desca_1758.
* 2-Oxoglutaramate <=> 2-Oxoglutarate. 2-Oxoglutaramate + H2O <=> 2-Oxoglutarate + Ammonia (R00269, EC 3.5.1.3). Catalysed by omega-amidase: Desca_1674.
* L-Glutamate <=> D-Glutamate (R00260, EC 5.1.1.3). Catalysed by glutamate racemase: Desca_1969.
* 2-Oxoglutarate <=> L-Glutamate. 2 L-Glutamate + NADP+ <=> L-Glutamine + 2-Oxoglutarate + NADPH + H+ (R00114, EC 1.4.1.13). Catalysed by glutamate synthase (NADPH) large chain: Desca_0520; glutamate synthase (NADPH) small chain: Desca_0521, Desca_2110.
* (4R)-4-Hydroxy-2-oxoglutarate <=> L-erythro-4-Hydroxyglutamate. L-erythro-4-Hydroxyglutamate + 2-Oxoglutarate <=> (4R)-4-Hydroxy-2-oxoglutarate + L-Glutamate (R05052, EC 2.6.1.1). Catalysed by aspartate aminotransferase: Desca_1276; aspartate aminotransferase: Desca_2020.
* Glyoxylate <=> Glycolate. Glycolate + Acceptor <=> Glyoxylate + Reduced acceptor (R00476, EC 1.1.99.14). Catalysed by glycolate dehydrogenase FAD-linked subunit: Desca_0863; glycolate dehydrogenase iron-sulfur subunit: Desca_0864.
* Ammonia <=> Hydroxylamine. Ammonia + NAD+ + H2O <=> Hydroxylamine + NADH + H+ (R00143, EC 1.7.99.1). Catalysed by hydroxylamine reductase: Desca_0404, Desca_0417.
* Acetate <=> Acetyl-CoA. ATP + Acetate + CoA <=> ADP + Acetyl-CoA + Orthophosphate (R00229, EC 6.2.1.13). Catalysed by acetate---CoA ligase (ADP-forming): Desca_1076.
* Acetate <=> Acetyl adenylate. ATP + Acetate <=> Diphosphate + Acetyl adenylate (R00316, EC 6.2.1.1). Catalysed by acetyl-CoA synthetase: Desca_0484.
* Acetyl adenylate <=> Acetyl-CoA. Acetyl adenylate + CoA <=> AMP + Acetyl-CoA (R00236, EC 6.2.1.1). Catalysed by acetyl-CoA synthetase: Desca_0484.
* (S)-Lactate <=> (R)-Lactate (R01450, EC 5.1.2.1). Catalysed by lactate racemase: Desca_2368.
* Pyruvate <=> Acetyl-CoA. Pyruvate + CoA + NAD+ <=> Acetyl-CoA + CO2 + NADH + H+ (R00209, EC 1.2.1.104). Catalysed by dihydrolipoyl dehydrogenase: Desca_0146, Desca_0393; pyruvate dehydrogenase E2 component (dihydrolipoyllysine-residue acetyltransferase): Desca_0775.
* Pyruvate <=> (S)-Lactate. (S)-Lactate + NAD+ <=> Pyruvate + NADH + H+ (R00703, EC 1.1.1.27). Catalysed by L-lactate dehydrogenase: Desca_0533.
* L-Cysteate <=> 3-Sulfopyruvate. L-Cysteate + 2-Oxoglutarate <=> 3-Sulfopyruvate + L-Glutamate (R02433, EC 2.6.1.1). Catalysed by aspartate aminotransferase: Desca_1276; aspartate aminotransferase: Desca_2020.
* D-Alanine <=> D-Alanyl-D-alanine. ATP + 2 D-Alanine <=> ADP + Orthophosphate + D-Alanyl-D-alanine (R01150, EC 6.3.2.4). Catalysed by D-alanine-D-alanine ligase: Desca_1357.
* Pyruvate <=> Mercaptopyruvate. Mercaptopyruvate + Thioredoxin <=> Hydrogen sulfide + Pyruvate + Thioredoxin disulfide (R03105, EC 2.8.1.2). Catalysed by thiosulfate/3-mercaptopyruvate sulfurtransferase: Desca_0926.
* 3-Sulfinylpyruvate <=> 3-Sulfino-L-alanine. 3-Sulfino-L-alanine + 2-Oxoglutarate <=> 3-Sulfinylpyruvate + L-Glutamate (R02619, EC 2.6.1.1). Catalysed by aspartate aminotransferase: Desca_1276; aspartate aminotransferase: Desca_2020.
* L-Cysteine + [Enzyme]-cysteine <=> [Enzyme]-S-sulfanylcysteine. [Enzyme]-cysteine + L-Cysteine <=> [Enzyme]-S-sulfanylcysteine + L-Alanine (R07460, EC 2.8.1.7). Catalysed by cysteine desulfurase: Desca_2238.
* Mercaptopyruvate <=> L-Cysteine. L-Cysteine + 2-Oxoglutarate <=> Mercaptopyruvate + Glutamate (R00896, EC 2.6.1.1). Catalysed by aspartate aminotransferase: Desca_1276; aspartate aminotransferase: Desca_2020.
* Phosphoenolpyruvate <=> Pyruvate. Nucleoside triphosphate + Pyruvate <=> NDP + Phosphoenolpyruvate (R02320, EC 2.7.1.40). Catalysed by pyruvate kinase: Desca_0123, Desca_1696.
* Oxaloacetate <=> L-Aspartate. L-Aspartate + H2O + Oxygen <=> Oxaloacetate + Ammonia + Hydrogen peroxide (R00357, EC 1.4.3.16). Catalysed by L-aspartate oxidase: Desca_0157.
* Oxaloacetate <=> Pyruvate. Oxaloacetate + 2 Sodium cation <=> Pyruvate + CO2 + 2 Sodium cation (R12212, EC 7.2.4.2). Catalysed by oxaloacetate decarboxylase (Na+ extruding) subunit alpha: Desca_2117.
* Glycine <=> N,N-Dimethylglycine. 2 S-Adenosyl-L-methionine + Glycine <=> 2 S-Adenosyl-L-homocysteine + N,N-Dimethylglycine (R10060, EC 2.1.1.156). Catalysed by glycine/sarcosine N-methyltransferase: Desca_2315.
* L-Threonine <=> L-Threonine O-3-phosphate. L-Threonine + ATP <=> L-Threonine O-3-phosphate + ADP (R06531, EC 2.7.1.177). Catalysed by L-threonine kinase: Desca_0591.
* L-Threonine O-3-phosphate <=> D-1-Aminopropan-2-ol O-phosphate. L-Threonine O-3-phosphate <=> D-1-Aminopropan-2-ol O-phosphate + CO2 (R06530, EC 4.1.1.81). Catalysed by threonine-phosphate decarboxylase: Desca_0592.
* 2-Oxoglutarate <=> Succinyl-CoA. 2-Oxoglutarate + CoA + NAD+ <=> Succinyl-CoA + CO2 + NADH + H+ (R08549, EC 1.2.1.105). Catalysed by dihydrolipoyl dehydrogenase: Desca_0146, Desca_0393.
* D-Glutamate <=> D-Glutamine. D-Glutamine + H2O <=> D-Glutamate + Ammonia (R01579, EC 3.5.1.2). Catalysed by phosphoribosylformylglycinamidine synthase subunit PurQ / glutaminase: Desca_1758.
* 5'-Methylthioadenosine <=> 5'-S-Methyl-5'-thioinosine. 5'-Methylthioadenosine + H2O <=> 5'-S-Methyl-5'-thioinosine + Ammonia (R09660, EC 3.5.4.31). Catalysed by 5-methylthioadenosine/S-adenosylhomocysteine deaminase: Desca_1096.
* 5'-S-Methyl-5'-thioinosine <=> S-Methyl-5-thio-D-ribose 1-phosphate. 5'-S-Methyl-5'-thioinosine + Orthophosphate <=> Hypoxanthine + S-Methyl-5-thio-D-ribose 1-phosphate (R09668, EC 2.4.2.44). Catalysed by 5'-methylthioinosine phosphorylase: Desca_1092.
* 2-Phenylacetamide <=> Phenylacetic acid. 2-Phenylacetamide + H2O <=> Phenylacetic acid + Ammonia (R02540, EC 3.5.1.4). Catalysed by amidase: Desca_1371.
* (S)-4-Hydroxymandelate <=> 4-Hydroxyphenylglyoxylate. (S)-4-Hydroxymandelate + Oxygen <=> 4-Hydroxyphenylglyoxylate + Hydrogen peroxide (R06633, EC 1.1.3.46). Catalysed by 4-hydroxymandelate oxidase: Desca_1949.
* Itaconate <=> Itaconyl-CoA. ATP + Itaconate + CoA <=> ADP + Orthophosphate + Itaconyl-CoA (R02404, EC 6.2.1.5). Catalysed by succinyl-CoA synthetase alpha subunit: Desca_1332; succinyl-CoA synthetase beta subunit: Desca_1331.
* Glycerone phosphate <=> Methylglyoxal. Glycerone phosphate <=> Methylglyoxal + Orthophosphate (R01016, EC 4.2.3.3). Catalysed by methylglyoxal synthase: Desca_0361.
* D-Fructose 6-phosphate <=> D-Fructose 1,6-bisphosphate. Diphosphate + D-Fructose 6-phosphate <=> Orthophosphate + D-Fructose 1,6-bisphosphate (R00764, EC 2.7.1.90). Catalysed by ATP-dependent phosphofructokinase / diphosphate-dependent phosphofructokinase: Desca_1361.
* GTP <=> Guanosine 3'-diphosphate 5'-triphosphate. ATP + GTP <=> AMP + Guanosine 3'-diphosphate 5'-triphosphate (R00429, EC 2.7.6.5). Catalysed by GTP diphosphokinase / guanosine-3',5'-bis(diphosphate) 3'-diphosphatase: Desca_2269.
* Guanosine 3'-diphosphate 5'-triphosphate <=> Guanosine 3',5'-bis(diphosphate). Guanosine 3'-diphosphate 5'-triphosphate + H2O <=> Guanosine 3',5'-bis(diphosphate) + Orthophosphate (R03409, EC 3.6.1.11, 3.6.1.40). Catalysed by exopolyphosphatase / guanosine-5'-triphosphate,3'-diphosphate pyrophosphatase: Desca_0110, Desca_1980.
* Guanosine 3',5'-bis(diphosphate) <=> GDP. Guanosine 3',5'-bis(diphosphate) + H2O <=> GDP + Diphosphate (R00336, EC 3.1.7.2). Catalysed by GTP diphosphokinase / guanosine-3',5'-bis(diphosphate) 3'-diphosphatase: Desca_2269.
* GDP <=> GTP. GTP + Pyruvate <=> GDP + Phosphoenolpyruvate (R00430, EC 2.7.1.40). Catalysed by pyruvate kinase: Desca_0123, Desca_1696.
* Guanine <=> GMP. GMP + Diphosphate <=> Guanine + 5-Phospho-alpha-D-ribose 1-diphosphate (R01229, EC 2.4.2.8). Catalysed by hypoxanthine phosphoribosyltransferase: Desca_1765.
* Xanthine <=> Xanthosine 5'-phosphate. Xanthosine 5'-phosphate + Diphosphate <=> Xanthine + 5-Phospho-alpha-D-ribose 1-diphosphate (R02142, EC 2.4.2.8). Catalysed by hypoxanthine phosphoribosyltransferase: Desca_1765.
* Xanthosine 5'-phosphate <=> Xanthosine. Xanthosine 5'-phosphate + H2O <=> Xanthosine + Orthophosphate (R02719, EC 3.1.3.5). Catalysed by 5'/3'-nucleotidase: Desca_1351.
* dGTP <=> dGMP. dGTP + H2O <=> dGMP + Diphosphate (R01855, EC 3.6.1.-). Catalysed by XTP/dITP diphosphohydrolase: Desca_0610.
* dGTP <=> Deoxyguanosine. dGTP + H2O <=> Deoxyguanosine + Triphosphate (R01856, EC 3.1.5.1). Catalysed by dGTPase: Desca_1855.
* Deoxyguanosine <=> dGMP. dGMP + H2O <=> Deoxyguanosine + Orthophosphate (R01968, EC 3.1.3.5). Catalysed by 5'/3'-nucleotidase: Desca_1351.
* GTP <=> dGTP. GTP + Formate <=> dGTP + CO2 + H2O (R11633, EC 1.1.98.6). Catalysed by ribonucleoside-triphosphate reductase (formate): Desca_2321.
* Folinic acid <=> 5,10-Methenyltetrahydrofolate. ATP + Folinic acid + H+ <=> ADP + Orthophosphate + 5,10-Methenyltetrahydrofolate (R02301, EC 6.3.3.2). Catalysed by 5-formyltetrahydrofolate cyclo-ligase: Desca_0469.
* Tetrahydrofolate <=> 10-Formyltetrahydrofolate. L-Methionyl-tRNA + 10-Formyltetrahydrofolate <=> Tetrahydrofolate + N-Formylmethionyl-tRNA (R03940, EC 2.1.2.9). Catalysed by methionyl-tRNA formyltransferase: Desca_1285.
* Tetrahydrofolate <=> 5,10-Methenyltetrahydrofolate. 5'-Phosphoribosylglycinamide + 5,10-Methenyltetrahydrofolate + H2O <=> 5'-Phosphoribosyl-N-formylglycinamide + Tetrahydrofolate (R04326, EC 2.1.2.2). Catalysed by phosphoribosylglycinamide formyltransferase 1: Desca_1754.
* Hydrogen sulfide <=> Thiosulfate. Thiosulfate + Menaquinol <=> Sulfite + Hydrogen sulfide + Menaquinone (R10149, EC 1.8.5.5). Catalysed by thiosulfate reductase / polysulfide reductase chain A: Desca_0977.
* Thiosulfate <=> Sulfite. Thiosulfate + Cyanide ion <=> Sulfite + Thiocyanate (R01931, EC 2.8.1.1). Catalysed by thiosulfate/3-mercaptopyruvate sulfurtransferase: Desca_0926.
* Adenylyl sulfate <=> P1,P4-Bis(5'-adenosyl)tetraphosphate. Adenylyl sulfate + ATP <=> Sulfate + P1,P4-Bis(5'-adenosyl)tetraphosphate (R01618, EC 2.7.7.53). Catalysed by ATP adenylyltransferase: Desca_1904.
* P1,P4-Bis(5'-adenosyl)tetraphosphate <=> ADP. P1,P4-Bis(5'-adenosyl)tetraphosphate + H2O <=> 2 ADP (R00125, EC 3.6.1.41). Catalysed by bis(5'-nucleosyl)-tetraphosphatase (symmetrical): Desca_1901.
* Adenosine <=> Adenine. Adenosine + Orthophosphate <=> Adenine + alpha-D-Ribose 1-phosphate (R01561, EC 2.4.2.1). Catalysed by purine-nucleoside/S-methyl-5'-thioadenosine phosphorylase / adenosine deaminase: Desca_2307.
* AMP <=> Adenine. AMP + Diphosphate <=> Adenine + 5-Phospho-alpha-D-ribose 1-diphosphate (R00190, EC 2.4.2.7). Catalysed by adenine phosphoribosyltransferase: Desca_2270.
* P1,P4-Bis(5'-adenosyl)tetraphosphate <=> ADP. ADP + ATP <=> Orthophosphate + P1,P4-Bis(5'-adenosyl)tetraphosphate (R00126, EC 2.7.7.53). Catalysed by ATP adenylyltransferase: Desca_1904.
* dATP <=> dADP. dATP + Pyruvate <=> dADP + Phosphoenolpyruvate (R01138, EC 2.7.1.40). Catalysed by pyruvate kinase: Desca_0123, Desca_1696.
* dADP <=> dAMP. ATP + dAMP <=> ADP + dADP (R01547, EC 2.7.4.3). Catalysed by adenylate kinase: Desca_1299.
* dAMP <=> Deoxyadenosine. dAMP + H2O <=> Deoxyadenosine + Orthophosphate (R02088, EC 3.1.3.5). Catalysed by 5'/3'-nucleotidase: Desca_1351.
* ATP <=> dATP. ATP + Formate <=> dATP + CO2 + H2O (R11634, EC 1.1.98.6). Catalysed by ribonucleoside-triphosphate reductase (formate): Desca_2321.
* Sulfite <=> Hydrogen sulfide. Sulfite + 3 NADH + 3 H+ <=> Hydrogen sulfide + 3 NAD+ + 3 H2O (R10146). Catalysed by anaerobic sulfite reductase subunit C: Desca_0407, Desca_1013; anaerobic sulfite reductase subunit A: Desca_0405.
* Cob(I)yrinate a,c diamide <=> Adenosyl cobyrinate a,c diamide. Cob(I)yrinate a,c diamide + ATP <=> Adenosyl cobyrinate a,c diamide + Triphosphate (R05220, EC 2.5.1.17). Catalysed by cob(I)alamin adenosyltransferase: Desca_0048.
* 1-(5'-Phosphoribosyl)-5-amino-4-imidazolecarboxamide <=> 5-Amino-4-imidazolecarboxyamide. 1-(5'-Phosphoribosyl)-5-amino-4-imidazolecarboxamide + Diphosphate <=> 5-Amino-4-imidazolecarboxyamide + 5-Phospho-alpha-D-ribose 1-diphosphate (R04378, EC 2.4.2.7). Catalysed by adenine phosphoribosyltransferase: Desca_2270.
* IMP <=> Hypoxanthine. IMP + Diphosphate <=> Hypoxanthine + 5-Phospho-alpha-D-ribose 1-diphosphate (R01132, EC 2.4.2.8). Catalysed by hypoxanthine phosphoribosyltransferase: Desca_1765.
* Dimethylallyl diphosphate <=> tRNA containing 6-isopentenyladenosine. Dimethylallyl diphosphate + tRNA adenine <=> Diphosphate + tRNA containing 6-isopentenyladenosine (R01122, EC 2.5.1.75). Catalysed by tRNA dimethylallyltransferase: Desca_1408.
* D-Fructose 1-phosphate <=> Glycerone phosphate. D-Fructose 1-phosphate <=> Glycerone phosphate + D-Glyceraldehyde (R02568, EC 4.1.2.13). Catalysed by fructose-bisphosphate aldolase, class II: Desca_2655.
* D-Fructose 1-phosphate <=> D-Fructose 1,6-bisphosphate. ATP + D-Fructose 1-phosphate <=> ADP + D-Fructose 1,6-bisphosphate (R13203, EC 2.7.1.56). Catalysed by 1-phosphofructokinase: Desca_2702.
* D-Fructose <=> D-Fructose 1-phosphate. Protein N(pi)-phospho-L-histidine + D-Fructose <=> Protein histidine + D-Fructose 1-phosphate (R03232, EC 2.7.1.202). Catalysed by fructose PTS system EIIA component: Desca_2700; fructose PTS system EIIBC or EIIC component: Desca_2701.
* beta-D-Glucose <=> beta-D-Glucose 6-phosphate. ATP + beta-D-Glucose <=> ADP + beta-D-Glucose 6-phosphate (R01600, EC 2.7.1.2). Catalysed by glucokinase: Desca_2521.
* CMP <=> Cytidine. CMP + H2O <=> Cytidine + Orthophosphate (R00511, EC 3.1.3.5). Catalysed by 5'/3'-nucleotidase: Desca_1351.
* Cytidine <=> Uridine. Cytidine + H2O <=> Uridine + Ammonia (R01878, EC 3.5.4.5). Catalysed by cytidine deaminase: Desca_1868.
* Cytidine <=> Cytosine. Cytidine + Orthophosphate <=> Cytosine + alpha-D-Ribose 1-phosphate (R02296, EC 2.4.2.2). Catalysed by pyrimidine-nucleoside phosphorylase: Desca_2069.
* CMP <=> Cytidine. ATP + Cytidine <=> ADP + CMP (R00513, EC 2.7.1.48). Catalysed by uridine kinase: Desca_0027.
* CMP <=> Cytidine. UTP + Cytidine <=> UDP + CMP (R00516). Catalysed by uridine kinase: Desca_0027.
* CMP <=> Cytidine. GTP + Cytidine <=> GDP + CMP (R00517, EC 2.7.1.48). Catalysed by uridine kinase: Desca_0027.
* CMP <=> Cytidine. dATP + Cytidine <=> dADP + CMP (R01548). Catalysed by uridine kinase: Desca_0027.
* CMP <=> Cytidine. dGTP + Cytidine <=> dGDP + CMP (R02091). Catalysed by uridine kinase: Desca_0027.
* CMP <=> Cytidine. dCTP + Cytidine <=> dCDP + CMP (R02371). Catalysed by uridine kinase: Desca_0027.
* CMP <=> Cytidine. dUTP + Cytidine <=> dUDP + CMP (R02372). Catalysed by uridine kinase: Desca_0027.
* CDP <=> CMP. ATP + CMP <=> ADP + CDP (R00512, EC 2.7.4.25). Catalysed by CMP/dCMP kinase: Desca_2016.
* dUDP <=> dUMP. ATP + dUMP <=> ADP + dUDP (R02098, EC 2.7.4.9). Catalysed by dTMP kinase: Desca_0040.
* dUMP <=> dCMP. dCMP + H2O <=> dUMP + Ammonia (R01663, EC 3.5.4.12). Catalysed by dCMP deaminase: Desca_2641.
* dUTP <=> UTP. UTP + Formate <=> dUTP + CO2 + H2O (R11635, EC 1.1.98.6). Catalysed by ribonucleoside-triphosphate reductase (formate): Desca_2321.
* CTP <=> dCTP. CTP + Formate <=> dCTP + CO2 + H2O (R11636, EC 1.1.98.6). Catalysed by ribonucleoside-triphosphate reductase (formate): Desca_2321.
* D-Serine <=> Pyruvate. D-Serine <=> Pyruvate + Ammonia (R00221, EC 4.3.1.18). Catalysed by D-serine dehydratase: Desca_1375.
* L-Serine <=> Dehydroalanine. L-Serine <=> Dehydroalanine + H2O (R00590, EC 4.3.1.17). Catalysed by L-serine dehydratase: Desca_1956, Desca_1957.
* L-Serine <=> 5,10-Methylenetetrahydromethanopterin. L-Serine + 5,6,7,8-Tetrahydromethanopterin <=> 5,10-Methylenetetrahydromethanopterin + Glycine + H2O (R09099, EC 2.1.2.1). Catalysed by glycine hydroxymethyltransferase: Desca_2642.
* Hydroxyproline <=> L-1-Pyrroline-3-hydroxy-5-carboxylate. Hydroxyproline + NAD+ <=> L-1-Pyrroline-3-hydroxy-5-carboxylate + NADH + H+ (R03291, EC 1.5.1.2). Catalysed by pyrroline-5-carboxylate reductase: Desca_1993.
* Hydroxyproline <=> L-1-Pyrroline-3-hydroxy-5-carboxylate. Hydroxyproline + NADP+ <=> L-1-Pyrroline-3-hydroxy-5-carboxylate + NADPH + H+ (R03293, EC 1.5.1.2). Catalysed by pyrroline-5-carboxylate reductase: Desca_1993.
* alpha-D-Ribose 1-phosphate <=> D-Ribose 5-phosphate (R01057, EC 5.4.2.2, 5.4.2.7). Catalysed by phosphopentomutase: Desca_2070; phosphomannomutase / phosphoglucomutase: Desca_2159.
* UMP <=> Uridine. UMP + H2O <=> Uridine + Orthophosphate (R00963, EC 3.1.3.5). Catalysed by 5'/3'-nucleotidase: Desca_1351.
* UMP <=> Uracil. UMP + Diphosphate <=> Uracil + 5-Phospho-alpha-D-ribose 1-diphosphate (R00966, EC 2.4.2.9). Catalysed by uracil phosphoribosyltransferase: Desca_0808; pyrimidine operon attenuation protein / uracil phosphoribosyltransferase: Desca_1260.
* UMP <=> Uridine. UTP + Uridine <=> UDP + UMP (R00967). Catalysed by uridine kinase: Desca_0027.
* UMP <=> Uridine. GTP + Uridine <=> GDP + UMP (R00968, EC 2.7.1.48). Catalysed by uridine kinase: Desca_0027.
* UMP <=> Uridine. ITP + Uridine <=> IDP + UMP (R00970). Catalysed by uridine kinase: Desca_0027.
* UMP <=> Uridine. dGTP + Uridine <=> dGDP + UMP (R01880). Catalysed by uridine kinase: Desca_0027.
* UMP <=> Uridine. dTTP + Uridine <=> dTDP + UMP (R02097). Catalysed by uridine kinase: Desca_0027.
* UMP <=> Uridine. dCTP + Uridine <=> dCDP + UMP (R02327). Catalysed by uridine kinase: Desca_0027.
* UMP <=> Uridine. dUTP + Uridine <=> dUDP + UMP (R02332). Catalysed by uridine kinase: Desca_0027.
* Thiamin diphosphate <=> Thiamin monophosphate. Thiamin diphosphate + H2O <=> Thiamin monophosphate + Orthophosphate (R00615, EC 3.6.1.-). Catalysed by ribosome biogenesis GTPase / thiamine phosphate phosphatase: Desca_1295.
* Thiamin diphosphate <=> Thiamin triphosphate. Thiamin diphosphate + ADP <=> Thiamin triphosphate + AMP (R11319, EC 2.7.4.3). Catalysed by adenylate kinase: Desca_1299.
